tarmodelspmobe (hongzhonglu/AlphaGEM): Alanine, aspartate and glutamate metabolism
Organism: an organism or community that the file does not name
21 reactions and 25 genes.

reaction | equation | compartment | EC | gene rule | PMID
r_0012: 1-pyrroline-5-carboxylate dehydrogenase | 1-pyrroline-5-carboxylate + 2 H2O + NAD → H+ + L-glutamate + NADH | mitochondrion | 1.2.1.88 | O59808 or O74766 | 387737
r_0217: aspartate transaminase | L-glutamate + oxaloacetate → 2-oxoglutarate + L-aspartate | mitochondrion | 2.6.1.1 | O94431 or O94320 | 1482685
r_0674: L-alanine transaminase | 2-oxoglutarate + L-alanine ⇌ L-glutamate + pyruvate | mitochondrion | 2.6.1.2 | O94320 or O74542 or O94431 or Q10334 | -
r_0156: alanine glyoxylate aminotransferase | glyoxylate + L-alanine → L-glycine + pyruvate | cytosol | 2.6.1.44 | O94431 or O74542 | -
r_4226: L-Alanine:2-oxoglutarate aminotransferase | 2-oxoglutarate + L-alanine ⇌ L-glutamate + pyruvate | cytosol | 2.6.1.2 | O94320 or O74542 or O94431 or Q10334 | -
r_0216: aspartate transaminase | 2-oxoglutarate + L-aspartate ⇌ L-glutamate + oxaloacetate | cytosol | 2.6.1.1 | O74542 or O42652 or O94431 or O94320 | 1859361
r_0469: glutamate decarboxylase | H+ + L-glutamate → carbon dioxide + gamma-aminobutyrate | cytosol | 4.1.1.15 | Q10104 | 11031268
r_0068: 4-aminobutyrate transaminase | 2-oxoglutarate + gamma-aminobutyrate → L-glutamate + succinic semialdehyde | cytosol | 2.6.1.19 | O13837 or O94431 or O94320 | 10590462
r_0470: glutamate dehydrogenase (NAD) | H2O + L-glutamate + NAD → 2-oxoglutarate + ammonium + H+ + NADH | cytosol | 1.4.1.2 | Q9USN5 | 14554197
r_0471: glutamate dehydrogenase (NADP) | 2-oxoglutarate + ammonium + H+ + NADPH → H2O + L-glutamate + NADP(+) | cytosol | 1.4.1.4 | P78804 | -
r_0476: glutamine synthetase | ammonium + ATP + L-glutamate → ADP + H+ + L-glutamine + phosphate | cytosol | 6.3.1.2 | Q09179 | 9611819
r_0211: asparagine synthase (glutamine-hydrolysing) | ATP + H2O + L-aspartate + L-glutamine → AMP + diphosphate + H+ + L-asparagine + L-glutamate | cytosol | 6.3.5.4 | P78753 | 9881155
r_0679: L-asparaginase | H2O + L-asparagine → ammonium + L-aspartate | cytosol | 3.5.1.1 | Q8NKC0 or Q8TFF8 or Q9UTS7 or P87015 | 8026756
r_0472: glutamate synthase (NADH2) | 2-oxoglutarate + H+ + L-glutamine + NADH → 2 L-glutamate + NAD | cytosol | 1.4.1.14 | Q9C102 | 9657994
r_0475: glutaminase | H2O + L-glutamine → ammonium + L-glutamate | cytosol | - | Q9UTE4 | 3309138
r_0477: glutamine-fructose-6-phosphate transaminase | D-fructose 6-phosphate + L-glutamine → alpha-D-glucosamine 6-phosphate + L-glutamate | cytosol | 2.6.1.16 | unknown gene | 2656689
r_1023: succinate-semialdehyde dehydrogenase (NADP) | H2O + NADP(+) + succinic semialdehyde → 2 H+ + NADPH + succinate | cytosol | 1.2.1.16 | Q9UTM8 or O59808 or Q9US47 | 11031268
r_4336: Monoamide of a dicarboxylic acid amidohydrolase | H2O + 2-Oxoglutaramate ⇌ 2-oxoglutarate + ammonium | cytosol | 3.5.1.3 | O59829 or Q10166 | -
r_4206: threo-3-hydroxy-L-aspartate ammonia-lyase | Threo-3-hydroxy-L-aspartate ⇌ ammonium + oxaloacetate | cytosol | 4.3.1.16 | Q9URX3 or O59791 | -
r_0218: aspartate transaminase | 2-oxoglutarate + L-aspartate ⇌ L-glutamate + oxaloacetate | compartment p | 2.6.1.1 | O74542 or O42652 or O94431 or O94320 | 9288922
r_0680: L-asparaginase | H2O + L-asparagine → ammonium + L-aspartate | extracellular space | 3.5.1.1 | Q8NKC0 or Q8TFF8 or Q9UTS7 or P87015 | 3042786